Inositol phosphate metabolism in Homo sapiens
Subsystem of Generic genome-scale metabolic model of Homo sapiens (WalhoutLab/eFPA), a genome-scale metabolic model of Homo sapiens. It holds 93 reactions and 109 genes.

reaction | equation | compartment | EC | gene rule | PMID
HMR_7654 | 5-pp-inspP5 + H2O → H+ + myo-inositol-hexakisphosphate + Pi | nucleus | 2.7.4.21 | IP6K2 or PPIP5K2 or IP6K3 or PPIP5K1 or IP6K1 | -
HMR_8800 | 1D-myo-inositol-1,3,4,6-tetrakisphosphate + ATP → 1D-myo-inositol-1,3,4,5,6-pentakisphosphate + ADP + H+ | nucleus | 2.7.1.151 | IPMK | -
HMR_8836 | 1D-myo-inositol-bisdiphosphate-tetrakisphosphate + 2 H2O → 1D-myo-inositol-1,3,4,5,6-pentakisphosphate + H+ + Pi + PPi | nucleus | 2.7.4.21 | IP6K2 or PPIP5K2 or IP6K3 or PPIP5K1 or IP6K1 | -
PI4P3Ker: Phosphatidylinositol 4-Phosphate 3-Kinase, Endoplasmic Reticulum | ATP + 1-phosphatidyl-1D-myo-inositol-4-phosphate → ADP + H+ + 1-phosphatidyl-1D-myo-inositol-3,4-bisphosphate | endoplasmic reticulum | 2.7.1.68 | PIK3C2B | 9830063
HMR_0663 | H2O + PI pool → 1,2-diacylglycerol-LD-PI pool + H+ + inositol-1-phosphate | cytosol | 3.1.4.11 | PLCB4 or PLCH1 or PLCD4 or PLCL1 or PLCG1 or PLCB2 or PLCE1 or PLCZ1 or PLCH2 or PLCB3 or PLCL2 or PLCD3 or ENSG00000182621 or PLCD1 or ENSG00000197943 or PLCXD2 | 11509606, 7356635
HMR_4308 | inositol-1-phosphate → glucose-6-phosphate | cytosol | 5.5.1.4 | ISYNA1 | 12941308
HMR_6572 | glucose-6-phosphate → 1D-myo-inositol-3-phosphate | cytosol | 5.5.1.4 | ISYNA1 | -
HMR_6571 | 1D-myo-inositol-3-phosphate + H2O → inositol + Pi | cytosol | 3.1.3.25 | BPNT2 or IMPA1 or IMPA2 | -
HMR_6539 | inositol + O2 → glucuronate + H+ + H2O | cytosol | 1.13.99.1 | MIOX | 15504367, 2226462, 6822903
HMR_6540 | H2O + inositol-1-phosphate → inositol + Pi | cytosol | 3.1.3.25 | BPNT2 or IMPA1 or IMPA2 | 1319157, 2829849, 2906139, 2999094
HMR_6542 | ATP + PI pool → 1-phosphatidyl-1D-myo-inositol-3-phosphate + ADP + H+ | cytosol | 2.7.1.137 | PIK3C3 | -
HMR_6543 | 1-phosphatidyl-1D-myo-inositol-3-phosphate + H2O → PI pool + Pi | cytosol | 3.1.3.64 | MTMR12 or MTM1 | 7556092
HMR_6546 | ATP + PI pool → 1-phosphatidyl-1D-myo-inositol-4-phosphate + ADP + H+ | cytosol | 2.7.1.67 | PI4K2B or PI4KB or PI4K2A or PI4KA or ENSG00000281028 | 7556092
HMR_6547 | 1-phosphatidyl-1D-myo-inositol-4-phosphate + H2O → PI pool + Pi | cytosol | 3.1.3.- | MTMR7 or PHPT1 or MTMR1 or MTMR2 or MTMR8 or TNS2 or NT5DC3 or FIG4 or PLPPR5 or NT5C or SGPP1 or CTDSPL2 or PTPRQ or MTMR6 or DUSP11 or PTPDC1 or PLPP7 or SGPP2 or MTMR14 or INPPL1 or PMPCA or INPP5F or NT5M or PLPP6 or SACM1L or MDP1 | 7556092
HMR_6579 | ATP + PI pool → 1-phosphatidyl-1D-myo-inositol-5-phosphate + ADP + H+ | cytosol | 2.7.1.68 | PIP5K1B or PIP5K1A or PIP5KL1 or PIP5K1C | 9211928, 10231032, 11493657, 10358929
HMR_6554 | 1-phosphatidyl-1D-myo-inositol-5-phosphate + ATP → ADP + H+ + phosphatidylinositol-4,5-bisphosphate | cytosol | 2.7.1.149 | PIP4K2A or PIP4K2C or PIP4K2B | 9356448, 7567999, 11756679, 9295334, 7556092
HMR_6552 | H2O + phosphatidylinositol-4,5-bisphosphate → 1-phosphatidyl-1D-myo-inositol-4-phosphate + Pi | cytosol | 3.1.3.36 | SYNJ2 or OCRL or INPP5E or SYNJ1 or INPP5B | -
HMR_6548 | 1-phosphatidyl-1D-myo-inositol-4-phosphate + ATP → 1-phosphatidyl-1D-myo-inositol-3,4-bisphosphate + ADP + H+ | cytosol | 2.7.1.154 | (PIK3C2A and PIK3C2B) or PIK3C2G or PIK3R5 | -
HMR_6549: 1-Phosphatidyl-1D-Myo-Inositol-3, 4-Bisphosphate 4-Phosphohydrolase | 1-phosphatidyl-1D-myo-inositol-3,4-bisphosphate + H2O → 1-phosphatidyl-1D-myo-inositol-3-phosphate + Pi | cytosol | 3.1.3.66 | INPP4A or INPP4B | -
HMR_6544 | 1-phosphatidyl-1D-myo-inositol-3-phosphate + ATP → 1-phosphatidyl-myo-inositol-3,5-bisphosphate + ADP + H+ | cytosol | 2.7.1.150 | PIKFYVE | 9211928, 10231032, 11493657, 10358929
HMR_6545: HMR 6545 | 1-phosphatidyl-myo-inositol-3,5-bisphosphate + H2O → 1-phosphatidyl-1D-myo-inositol-3-phosphate + Pi | cytosol | 3.1.3.- | MTMR7 or PHPT1 or MTMR1 or MTMR2 or MTMR8 or TNS2 or NT5DC3 or FIG4 or PLPPR5 or NT5C or SGPP1 or CTDSPL2 or PTPRQ or MTMR6 or DUSP11 or PTPDC1 or PLPP7 or SGPP2 or MTMR14 or INPPL1 or PMPCA or INPP5F or ASB12 or NT5M or PLPP6 or SACM1L or MDP1 | -
HMR_8813 | 1-phosphatidyl-1D-myo-inositol-3-phosphate + ATP → 1-phosphatidyl-1D-myo-inositol-3,4-bisphosphate + ADP + H+ | cytosol | 2.7.1.68 | PIP5K1B or PIP5K1A or PIP5KL1 or PIP5K1C | -
HMR_6550: Phosphatidylinositol-3, 4, 5-Trisphosphate 3-Phosphatase | 1-phosphatidyl-1D-myo-inositol-3,4-bisphosphate + H2O → 1-phosphatidyl-1D-myo-inositol-4-phosphate + Pi | cytosol | 3.1.3.67 | TPTE2 or PTEN | -
HMR_6551 | 1-phosphatidyl-1D-myo-inositol-4-phosphate + ATP → ADP + H+ + phosphatidylinositol-4,5-bisphosphate | cytosol | 2.7.1.68 | PIP5K1B or PIP5K1A or PIP5KL1 or PIP5K1C | -
HMR_6553 | H2O + phosphatidylinositol-4,5-bisphosphate → 1-phosphatidyl-1D-myo-inositol-5-phosphate + Pi | cytosol | 3.1.3.78 | PIP4P2 or PIP4P1 | -
HMR_6583: Phosphatidylinositol-3, 4, 5-Trisphosphate 3-Phosphatase | 1-phosphatidyl-1D-myo-inositol-5-phosphate + H2O → PI pool + Pi | cytosol | 3.1.3.67 | TPTE2 or PTEN | 7556092, 9367831
HMR_6587 | 1-phosphatidyl-1D-myo-inositol-5-phosphate + ATP → 1-phosphatidyl-myo-inositol-3,5-bisphosphate + ADP + H+ | cytosol | 2.7.1.137 | PIK3C3 | 9211928, 9043658, 11493657, 10358929
HMR_8824 | 1-phosphatidyl-1D-myo-inositol-5-phosphate + ATP → ADP + H+ + phosphatidylinositol-3,5-bisphosphate | cytosol | 2.7.1.137 | PIK3C3 | -
HMR_6591 | H2O + phosphatidylinositol-3,5-bisphosphate → 1-phosphatidyl-1D-myo-inositol-5-phosphate + Pi | cytosol | 3.1.3.- | MTMR7 or PHPT1 or MTMR1 or MTMR2 or MTMR8 or TNS2 or NT5DC3 or FIG4 or PLPPR5 or NT5C or SGPP1 or CTDSPL2 or PTPRQ or MTMR6 or DUSP11 or PTPDC1 or PLPP7 or SGPP2 or MTMR14 or INPPL1 or PMPCA or INPP5F or NT5M or PLPP6 or SACM1L or MDP1 | 7556092
HMR_6595: 1-Phosphatidylinositol-4-Phosphate 5-Kinase | ATP + phosphatidylinositol-3,5-bisphosphate → ADP + H+ + phosphatidylinositol-3,4,5-trisphosphate | cytosol | 2.7.1.68 | PIP5K1B or PIP5K1A or PIP5KL1 or PIP5K1C | 9211928, 10231032, 11493657, 10358929
HMR_6556 | H2O + phosphatidylinositol-3,4,5-trisphosphate → phosphatidylinositol-4,5-bisphosphate + Pi | cytosol | 3.1.3.67 | TPTE2 or PTEN | -
HMR_6555 | ATP + phosphatidylinositol-4,5-bisphosphate → ADP + H+ + phosphatidylinositol-3,4,5-trisphosphate | cytosol | 2.7.1.153 | (PIK3CA and PIK3R1) or PIK3CB or PIK3R2 or PIK3CG or PIK3R3 or HCST or PIK3R5 or PIK3CD or PIK3R6 | -
HMR_6557 | H2O + phosphatidylinositol-3,4,5-trisphosphate → 1-phosphatidyl-1D-myo-inositol-3,4-bisphosphate + Pi | cytosol | 3.1.3.- | MTMR7 or PHPT1 or MTMR1 or MTMR2 or MTMR8 or TNS2 or NT5DC3 or FIG4 or PLPPR5 or NT5C or SGPP1 or CTDSPL2 or PTPRQ or MTMR6 or DUSP11 or PTPDC1 or PLPP7 or SGPP2 or MTMR14 or INPPL1 or PMPCA or INPP5F or ASB12 or NT5M or PLPP6 or SACM1L or MDP1 | 7556092
HMR_6592 | 1-phosphatidyl-1D-myo-inositol-3,4-bisphosphate + ATP → ADP + H+ + phosphatidylinositol-3,4,5-trisphosphate | cytosol | 2.7.1.68 | PIP5K1B or PIP5K1A or PIP5KL1 or PIP5K1C | 9211928, 10231032, 11493657, 10358929
HMR_6558: Phosphatidylinositol-3, 4, 5-Trisphosphate 3-Phosphatase | H2O + phosphatidylinositol-3,4,5-trisphosphate → phosphatidylinositol-3,5-bisphosphate + Pi | cytosol | 3.1.3.67 | TPTE2 or PTEN | 7556092
HMR_6559 | H2O + phosphatidylinositol-4,5-bisphosphate → 1,2-diacylglycerol-LD-PI pool + D-myo-inositol-1,4,5-trisphosphate + H+ | cytosol | 3.1.4.11 | PLCB4 or PLCH1 or PLCD4 or PLCL1 or PLCG1 or PLCB2 or PLCE1 or PLCZ1 or PLCH2 or PLCB3 or PLCL2 or PLCD3 or ENSG00000182621 or PLCD1 or ENSG00000197943 or PLCXD2 | -
HMR_6560 | D-myo-inositol-1,4,5-trisphosphate + H2O → 1D-myo-inositol-1,4-bisphosphate + Pi | cytosol | 3.1.3.56 | INPP5A or INPP5K or INPP5J | -
HMR_6561 | 1D-myo-inositol-1,4-bisphosphate + H2O → 1D-myo-inositol-4-phosphate + Pi | cytosol | 3.1.3.57 | INPP1 | -
HMR_6562 | 1D-myo-inositol-4-phosphate + H2O → inositol + Pi | cytosol | 3.1.3.25 | BPNT2 or IMPA1 or IMPA2 | -
HMR_8806 | 1D-myo-inositol-1,4-bisphosphate + H2O → inositol-1-phosphate + Pi | cytosol | - | - | -
HMR_6563 | ATP + D-myo-inositol-1,4,5-trisphosphate → 1D-myo-inositol-1,3,4,5-tetrakisphosphate + ADP + H+ | cytosol | 2.7.1.127 | ITPKC or ITPKA or ITPKB | -
HMR_6564 | 1D-myo-inositol-1,3,4,5-tetrakisphosphate + H2O → D-myo-inositol-1,4,5-trisphosphate + Pi | cytosol | 3.1.3.62 | MINPP1 | -
HMR_6573 | ATP + D-myo-inositol-1,4,5-trisphosphate → 1D-myo-inositol-1,4,5,6-tetrakisphosphate + ADP + H+ | cytosol | 2.7.1.151 | IPMK | -
HMR_6574 | 1D-myo-inositol-1,4,5,6-tetrakisphosphate + ATP → 1D-myo-inositol-1,3,4,5,6-pentakisphosphate + ADP + H+ | cytosol | 2.7.1.151 | IPMK | -
HMR_6575 | 1D-myo-inositol-1,3,4,5,6-pentakisphosphate + ADP + H+ ⇌ 1D-myo-inositol-3,4,5,6-tetrakisphosphate + ATP | cytosol | 2.7.1.134 | ITPK1 | -
HMR_6576 | 1D-myo-inositol-1,3,4,5,6-pentakisphosphate + ATP → ADP + H+ + myo-inositol-hexakisphosphate | cytosol | 2.7.1.158 | IPPK | -
HMR_7652 | ATP + myo-inositol-hexakisphosphate → 5-pp-inspP5 + ADP | cytosol | 2.7.4.21 | IP6K2 or PPIP5K2 or IP6K3 or PPIP5K1 or IP6K1 | -
HMR_7655 | 5-pp-inspP5 + H2O → H+ + myo-inositol-hexakisphosphate + Pi | cytosol | 3.6.1.52 | NUDT10 or NUDT4 or NUDT11 or NUDT3 | -
HMR_7656 | 5-pp-inspP5 + ATP → 1D-myo-inositol-bisdiphosphate-tetrakisphosphate + ADP | cytosol | 2.7.4.24 | PPIP5K2 or PPIP5K1 | -
HMR_8835 | 1D-myo-inositol-bisdiphosphate-tetrakisphosphate + 2 H2O → 1D-myo-inositol-1,3,4,5,6-pentakisphosphate + H+ + Pi + PPi | cytosol | 2.7.4.21 | IP6K2 or PPIP5K2 or IP6K3 or PPIP5K1 or IP6K1 | -
HMR_10067 | 1D-myo-inositol-1,3,4,5,6-pentakisphosphate + H2O → 1D-myo-inositol-1,4,5,6-tetrakisphosphate + Pi | cytosol | - | IPMK | -
HMR_10068 | 1D-myo-inositol-1,4,5,6-tetrakisphosphate + H2O → D-myo-inositol-1,4,5-trisphosphate + Pi | cytosol | - | - | -
HMR_6565 | 1D-myo-inositol-1,3,4,5-tetrakisphosphate + H2O → 1D-myo-inositol-1,3,4-trisphosphate + Pi | cytosol | 3.1.3.56, 3.1.3.86 | INPP5A or INPP5K or INPP5D or INPP5J | -
HMR_6566 | 1D-myo-inositol-1,3,4-trisphosphate + ATP → 1D-myo-inositol-1,3,4,5-tetrakisphosphate + ADP + H+ | cytosol | 2.7.1.159 | ITPK1 | -
HMR_6567 | 1D-myo-inositol-1,3,4-trisphosphate + ATP → 1D-myo-inositol-1,3,4,6-tetrakisphosphate + ADP + H+ | cytosol | 2.7.1.159 | ITPK1 | -
HMR_6568 | 1D-myo-inositol-1,3,4,6-tetrakisphosphate + ATP → 1D-myo-inositol-1,3,4,5,6-pentakisphosphate + ADP + H+ | cytosol | 2.7.1.140 | IPMK | -
HMR_6569 | 1D-myo-inositol-1,3,4-trisphosphate + H2O → 1D-myo-inositol-3,4-bisphosphate + Pi | cytosol | 3.1.3.57 | INPP1 | -
HMR_6570 | 1D-myo-inositol-3,4-bisphosphate + H2O → 1D-myo-inositol-3-phosphate + Pi | cytosol | 3.1.3.66 | INPP4A or INPP4B | -
HMR_8801 | 1D-myo-inositol-1,3,4-trisphosphate + H2O → inositol-1,3-bisphosphate + Pi | cytosol | - | - | -
HMR_8802 | H2O + inositol-1,3-bisphosphate → inositol-1-phosphate + Pi | cytosol | - | MTM1 | -
HMR_8822 | 1-phosphatidyl-1D-myo-inositol-4-phosphate + H2O → 1,2-diacylglycerol-LD-PI pool + 1D-myo-inositol-1,4-bisphosphate + H+ | cytosol | 3.1.4.11 | PLCB4 or PLCH1 or PLCD4 or PLCL1 or PLCG1 or PLCB2 or PLCE1 or PLCZ1 or PLCH2 or PLCB3 or PLCL2 or PLCD3 or ENSG00000182621 or PLCD1 or ENSG00000197943 or PLCXD2 | -
HMR_8815 | 1-phosphatidyl-1D-myo-inositol-3-phosphate + ATP → ADP + H+ + phosphatidylinositol-3,5-bisphosphate | cytosol | 2.7.1.68 | PIP5K1B or PIP5K1A or PIP5KL1 or PIP5K1C | -
HMR_6580: 1-Phosphatidylinositol-4-Phosphate 5-Kinase | ATP + PI pool → 1-phosphatidyl-1D-myo-inositol-5-phosphate + ADP + H+ | Golgi apparatus | 2.7.1.68 | PIP5K1B or PIP5K1A or PIP5KL1 or PIP5K1C | 9211928, 10231032, 11493657, 10358929
HMR_6584: Phosphatidylinositol-3, 4, 5-Trisphosphate 3-Phosphatase | 1-phosphatidyl-1D-myo-inositol-5-phosphate + H2O → PI pool + Pi | Golgi apparatus | 3.1.3.67 | TPTE2 or PTEN | 7556092, 9367831
HMR_6588 | 1-phosphatidyl-1D-myo-inositol-5-phosphate + ATP → 1-phosphatidyl-myo-inositol-3,5-bisphosphate + ADP + H+ | Golgi apparatus | 2.7.1.137 | PIK3C3 | 9211928, 9043658, 11493657, 10358929
HMR_6581 | ATP + PI pool → 1-phosphatidyl-1D-myo-inositol-5-phosphate + ADP + H+ | endoplasmic reticulum | 2.7.1.68 | PIP5K1B or PIP5K1A or PIP5KL1 or PIP5K1C | 9211928, 10231032, 11493657, 10358929
HMR_6585 | 1-phosphatidyl-1D-myo-inositol-5-phosphate + H2O → PI pool + Pi | endoplasmic reticulum | 3.1.3.67 | TPTE2 or PTEN | 7556092, 9367831
HMR_8827 | ATP + PI pool → 1-phosphatidyl-1D-myo-inositol-3-phosphate + ADP + H+ | endoplasmic reticulum | 2.7.1.154 | (PIK3C2A and PIK3C2B) or PIK3C2G | -
HMR_6589 | 1-phosphatidyl-1D-myo-inositol-5-phosphate + ATP → 1-phosphatidyl-myo-inositol-3,5-bisphosphate + ADP + H+ | endoplasmic reticulum | 2.7.1.137 | PIK3C3 | 9211928, 9043658, 11493657, 10358929
HMR_8825 | 1-phosphatidyl-1D-myo-inositol-5-phosphate + ATP → ADP + H+ + phosphatidylinositol-3,5-bisphosphate | endoplasmic reticulum | 2.7.1.154 | (PIK3C2A and PIK3C2B) or PIK3C2G | -
HMR_8799 | 1D-myo-inositol-1,3,4,5-tetrakisphosphate + ATP → 1D-myo-inositol-1,3,4,5,6-pentakisphosphate + ADP + H+ | nucleus | 2.7.1.151 | IPMK | -
HMR_8803 | 1D-myo-inositol-1,4,5,6-tetrakisphosphate + ATP → 1D-myo-inositol-1,3,4,5,6-pentakisphosphate + ADP + H+ | nucleus | 2.7.1.151 | IPMK | -
HMR_8804 | ATP + D-myo-inositol-1,4,5-trisphosphate → 1D-myo-inositol-1,4,5,6-tetrakisphosphate + ADP + H+ | nucleus | 2.7.1.151 | IPMK | -
HMR_8805 | ATP + D-myo-inositol-1,4,5-trisphosphate → 1D-myo-inositol-1,3,4,5-tetrakisphosphate + ADP + H+ | nucleus | 2.7.1.151 | IPMK | -
HMR_8807 | H2O + phosphatidylinositol-3,4,5-trisphosphate → phosphatidylinositol-4,5-bisphosphate + Pi | nucleus | 3.1.3.67 | PTEN | -
HMR_8816 | ATP + phosphatidylinositol-4,5-bisphosphate → ADP + H+ + phosphatidylinositol-3,4,5-trisphosphate | nucleus | - | PIK3CB or PIK3CG or PIK3CA or PIK3CD | -
HMR_8808 | H2O + phosphatidylinositol-3,4,5-trisphosphate → 1-phosphatidyl-1D-myo-inositol-3,4-bisphosphate + Pi | nucleus | - | INPPL1 or INPP5D | -
HMR_8809 | 1-phosphatidyl-1D-myo-inositol-3,4-bisphosphate + H2O → 1-phosphatidyl-1D-myo-inositol-4-phosphate + Pi | nucleus | - | MTM1 | -
HMR_8819 | 1-phosphatidyl-1D-myo-inositol-4-phosphate + ATP → 1-phosphatidyl-1D-myo-inositol-3,4-bisphosphate + ADP + H+ | nucleus | - | (PIK3C2A and PIK3C2B) or PIK3C2G | -
HMR_8810 | 1-phosphatidyl-1D-myo-inositol-3,4-bisphosphate + H2O → 1-phosphatidyl-1D-myo-inositol-3-phosphate + Pi | nucleus | - | INPP4A or INPP4B | -
HMR_8812 | 1-phosphatidyl-1D-myo-inositol-3-phosphate + H2O → PI pool + Pi | nucleus | - | MTM1 | -
HMR_8829 | ATP + PI pool → 1-phosphatidyl-1D-myo-inositol-3-phosphate + ADP + H+ | nucleus | - | PIK3C3 | -
HMR_8814 | 1-phosphatidyl-1D-myo-inositol-3-phosphate + ATP → 1-phosphatidyl-1D-myo-inositol-3,4-bisphosphate + ADP + H+ | nucleus | - | PIP5K1B or PIP5K1A or PIP5KL1 or PIP5K1C | -
HMR_8811 | 1-phosphatidyl-1D-myo-inositol-3,4-bisphosphate + ATP → ADP + H+ + phosphatidylinositol-3,4,5-trisphosphate | nucleus | - | PIP5K1B or PIP5K1A or PIP5KL1 or PIP5K1C | -
HMR_8830 | ATP + PI pool → 1-phosphatidyl-1D-myo-inositol-4-phosphate + ADP + H+ | nucleus | - | PI4K2B or PI4KB or PI4K2A or PI4KA or ENSG00000281028 | -
HMR_8820 | 1-phosphatidyl-1D-myo-inositol-4-phosphate + H2O → PI pool + Pi | nucleus | - | - | -
HMR_8831 | ATP + PI pool → 1-phosphatidyl-1D-myo-inositol-5-phosphate + ADP + H+ | nucleus | - | PIP5K1B or PIP5K1A or PIP5KL1 or PIP5K1C | -
HMR_8826 | 1-phosphatidyl-1D-myo-inositol-5-phosphate + ATP → ADP + H+ + phosphatidylinositol-4,5-bisphosphate | nucleus | - | PIP4K2A or PIP4K2C or PIP4K2B | -
HMR_8817 | H2O + phosphatidylinositol-4,5-bisphosphate → 1-phosphatidyl-1D-myo-inositol-4-phosphate + Pi | nucleus | - | SYNJ2 or OCRL or INPP5E or SYNJ1 or INPP5B | -
HMR_8821 | 1-phosphatidyl-1D-myo-inositol-4-phosphate + ATP → ADP + H+ + phosphatidylinositol-4,5-bisphosphate | nucleus | - | PIP5K1B or PIP5K1A or PIP5KL1 or PIP5K1C | -
HMR_8818 | H2O + phosphatidylinositol-4,5-bisphosphate → D-myo-inositol-1,4,5-trisphosphate + H+ + 1,2-diacylglycerol-LD-PI pool | nucleus | 3.1.4.11 | PLCB4 or PLCD4 or PLCG1 or PLCB2 or PLCE1 or PLCZ1 or PLCB3 or PLCD3 or ENSG00000182621 or PLCD1 or ENSG00000197943 | -
HMR_8823 | 1-phosphatidyl-1D-myo-inositol-4-phosphate + H2O → 1D-myo-inositol-1,4-bisphosphate + H+ + 1,2-diacylglycerol-LD-PI pool | nucleus | 3.1.4.11 | ENSG00000182621 | -
HMR_8833 | H2O + PI pool → H+ + inositol-1-phosphate + 1,2-diacylglycerol-LD-PI pool | nucleus | 3.1.4.11 | ENSG00000182621 | -